Tepidimicrobiaceae_MAG_02_testmultiplegenomes (TheMEMOLab/SalmonMicrobialGenomeAtlas_SMGA): genome-scale metabolic model of an organism or community that the file does not name
File Tepidimicrobiaceae_MAG_02_testmultiplegenomes.mat in the GitHub repository TheMEMOLab/SalmonMicrobialGenomeAtlas_SMGA.

The model has 848 reactions, 805 metabolites and 552 genes. Metabolites by compartment: cytosol 705, extracellular space 100.
The model file names no subsystems; reactions are grouped by the subsystem or pathway that their identifiers have in BiGG, VMH, KEGG or MetaCyc, so a group may be only a fragment of its pathway.

Subsystems (reactions, genes):
- Reactions with no subsystem: 169, 205
- Transport: 117, 86
- Exchange/demand reaction: 99, 0
- Purine metabolism: 60, 42
- Pyrimidine metabolism: 56, 26
- Fatty acid biosynthesis: 39, 10
- Glycine, serine and threonine metabolism: 16, 19
- Lipopolysaccharide biosynthesis: 16, 2
- Porphyrin and chlorophyll metabolism: 15, 6
- Arginine and proline metabolism: 14, 19
- Nicotinate and nicotinamide metabolism: 13, 13
- Ubiquinone and other terpenoid-quinone biosynthesis: 13, 5
- Alanine, aspartate and glutamate metabolism: 11, 18
- Glycolysis / Gluconeogenesis: 11, 11
- Cysteine and methionine metabolism: 10, 18
- Terpenoid backbone biosynthesis: 10, 7
- Pantothenate and CoA biosynthesis: 9, 5
- One carbon pool by folate: 9, 7
- Phenylalanine, tyrosine and tryptophan biosynthesis: 9, 8
- Amino sugar and nucleotide sugar metabolism: 8, 8
- Lysine biosynthesis: 8, 9
- Pentose phosphate pathway: 8, 8
- Thiamine metabolism: 7, 5
- Peptidoglycan biosynthesis: 7, 6
- Nitrogen metabolism: 5, 4
- Streptomycin biosynthesis: 5, 2
- Histidine metabolism: 5, 11
- biotin biosynthesis I: 5, 3
- Galactose metabolism: 4, 4
- Methane metabolism: 4, 3
- Exchange and demand reactions: 3, 0
- D-Glutamine and D-glutamate metabolism: 3, 3
- Valine, leucine and isoleucine degradation: 3, 3
- Propanoate metabolism: 3, 4
- Fructose and mannose metabolism: 3, 3
- Folate biosynthesis: 3, 6
- Riboflavin metabolism: 2, 1
- Vitamin B6 metabolism: 2, 1
- Pyruvate metabolism: 2, 2
- Pentose and glucuronate interconversions: 2, 3
- Citrate cycle (TCA cycle): 2, 12
- D-Alanine metabolism: 2, 4
- Glutathione metabolism: 2, 7
- Phenylalanine metabolism: 2, 5
- Glycerophospholipid metabolism: 2, 1
- Carbon fixation in photosynthetic organisms: 2, 3
- Biotin metabolism: 2, 2
- Sulfur metabolism: 2, 3
- Tryptophan metabolism: 2, 1
- adenosylcobalamin biosynthesis II (aerobic): 2, 1
- Lipoic acid metabolism: 2, 2
- superpathway of chorismate metabolism: 2, 0
- Lipid A-core biosynthesis (E. coli K-12): 2, 0
- (aminomethyl)phosphonate degradation: 1, 0
- iron reduction and absorption: 1, 0
- pyruvate fermentation to acetate and lactate I: 1, 1
- superoxide radicals degradation: 1, 1
- Taurine and hypotaurine metabolism: 1, 1
- glycerol degradation V: 1, 1
- Glycerolipid metabolism: 1, 1
- Tyrosine metabolism: 1, 1
- Valine, leucine and isoleucine biosynthesis: 1, 0
- sedoheptulose bisphosphate bypass: 1, 1
- L-lysine biosynthesis I: 1, 1
- Butanoate metabolism: 1, 2
- Selenocompound metabolism: 1, 1
- Cyanoamino acid metabolism: 1, 1
- Lysine degradation: 1, 0
- Styrene degradation: 1, 1
- rubber biosynthesis: 1, 1
- poly(ribitol phosphate) wall teichoic acid biosynthesis I (B. subtilis): 1, 1
- Aminobenzoate degradation: 1, 1
- ophiobolin F biosynthesis: 1, 1
- S-adenosyl-L-methionine cycle I: 1, 1
- 9-decynoate biosynthesis: 1, 2
- enterobacterial common antigen biosynthesis: 1, 2
- muropeptide degradation: 1, 1
- ATP biosynthesis: 1, 7
- aerobic respiration I (cytochrome c): 1, 1
- S-methyl-5'-thioadenosine degradation III: 1, 2
- thiamine diphosphate biosynthesis I (E. coli): 1, 1
- L-lysine degradation VII: 1, 0
- cytidylyl molybdenum cofactor biosynthesis: 1, 1
- UDP-N-acetyl-beta-L-fucosamine biosynthesis: 1, 2
- methylerythritol phosphate pathway I: 1, 1
- methanogenesis from H2 and CO2: 1, 1
- prenylated FMNH2 biosynthesis: 1, 1

Biomass reaction GramNegativeBiomass auto biomass: 40.1102 ATP + 35.5403 H2O + 0.00280616 Nicotinamide adenine dinucleotide + 0.00280616 Fe2+ + 0.00280616 Iron (Fe3+) + 0.00280616 Nicotinamide adenine dinucleotide phosphate + 0.219088 L-Glutamate + 0.219088 L-Glutamine + 0.00280616 Coenzyme A + 0.0908319 UTP + 0.00280616 FMN + 0.00280616 Flavin adenine dinucleotide oxidized + 0.00280616 Pyridoxal 5'-phosphate + 0.127801 L-Methionine + 0.00280616 S-Adenosyl-L-methionine + 0.179456 L-Serine + 0.427934 L-Alanine + 0.135407 GTP + 0.200831 L-Aspartate + 0.50987 Glycine + 0.00280616 UDP-N-acetyl-D-glucosamine + 0.285438 L-Lysine + 0.200831 L-Asparagine + 0.00280616 Reduced glutathione + 0.0841036 CTP + 0.00280616 Sulfate + 0.00280616 Riboflavin + 0.246697 L-Arginine + 0.00280616 Thiamine diphosphate + 0.184355 L-Proline + 0.154519 L-Phenylalanine + 0.120677 L-Tyrosine + 0.211073 L-Threonine + 0.0761465 L-Cysteine + 0.00280616 5,6,7,8-Tetrahydrofolate + 0.00280616 10-Formyltetrahydrofolate + 0.00280616 5-Methyltetrahydrofolate + 0.00280616 Biotin + 0.0209904 DATP + 0.00280616 Putrescine + 0.0792636 L-Histidine + 0.00280616 Adenosylcobalamin + 0.011056 DGTP + 0.00280616 Spermidine + 0.0209904 DTTP + 0.011056 DCTP + 0.00280616 Siroheme + 0.0250106 Undecaprenyl diphosphate + 0.00280616 Protoheme + 0.00280616 Manganese + 0.00280616 Zinc + 0.375389 L-Leucine + 0.352233 L-Valine + 0.241799 L-Isoleucine + 0.00280616 Potassium + 0.00280616 ACP + 0.00280616 Calcium + 0.00280616 Copper + 0.0472019 L-Tryptophan + 0.0311453 Phosphatidylglycerol (dioctadecanoyl, n-C18:0) + 0.0311453 Cardiolipin (tetraoctadecanoyl, n-C18:0) + 0.00280616 Chloride + 0.00280616 Co2+ + 0.00280616 Menaquinone 8 + 0.00280616 2-Demethylmenaquinone 8 + 0.0250106 Core oligosaccharide lipid A + 0.00280616 Ubiquinone-8 + 0.00280616 Magnesium + 0.0311453 Phosphatidylethanolamine (dioctadecanoyl, n-C18:0) + 0.0250106 PGP + proteinsynth + dnarep + rnatrans => 40 H+ + 40 ADP + 39.9972 Phosphate + Biomass: total + 0.484611 Diphosphate + 0.00280616 5,6-Dimethylbenzimidazole + 0.00280616 Cobinamide + 0.00280616 Apoprotein + 0.0250106 PGPm1